A KEGG organism pathway
Organism: Pandoraea pnomenusa (Prokaryotes > Bacteria > Betaproteobacteria > Pandoraea)
Projected from a reference pathway through KEGG orthologs, so not all of it need apply to this organism.

Reaction sequence 1
1. Sedoheptulose 7-phosphate <=> D-glycero-beta-D-manno-Heptose 7-phosphate (R05645, EC 5.3.1.28). Catalysed by D-sedoheptulose 7-phosphate isomerase: X636_09725.
2. D-glycero-beta-D-manno-Heptose 7-phosphate => D-glycero-beta-D-manno-Heptose 1,7-bisphosphate. ATP + D-glycero-beta-D-manno-Heptose 7-phosphate <=> ADP + D-glycero-beta-D-manno-Heptose 1,7-bisphosphate (R05646, EC 2.7.1.167). Catalysed by D-glycero-beta-D-manno-heptose-7-phosphate kinase: X636_16710.
3. D-glycero-beta-D-manno-Heptose 1,7-bisphosphate => D-glycero-beta-D-manno-Heptose 1-phosphate. D-glycero-beta-D-manno-Heptose 1,7-bisphosphate + H2O <=> D-glycero-beta-D-manno-Heptose 1-phosphate + Orthophosphate (R05647, EC 3.1.3.82). Catalysed by D-glycero-D-manno-heptose 1,7-bisphosphate phosphatase: X636_07000.
4. D-glycero-beta-D-manno-Heptose 1-phosphate => ADP-D-glycero-beta-D-manno-heptose. ATP + D-glycero-beta-D-manno-Heptose 1-phosphate <=> Diphosphate + ADP-D-glycero-beta-D-manno-heptose (R05644, EC 2.7.7.70). Catalysed by D-glycero-beta-D-manno-heptose 1-phosphate adenylyltransferase: X636_12715.
5. ADP-D-glycero-beta-D-manno-heptose <=> ADP-L-glycero-beta-D-manno-heptose (R05176, EC 5.1.3.20). Catalysed by ADP-L-glycero-D-manno-heptose 6-epimerase: X636_16715.

Reaction sequence 2
1. D-Ribulose 5-phosphate <=> D-Arabinose 5-phosphate. D-Arabinose 5-phosphate <=> D-Ribulose 5-phosphate (R01530, EC 5.3.1.13). Catalysed by arabinose-5-phosphate isomerase: X636_13290.
2. D-Arabinose 5-phosphate => 3-Deoxy-D-manno-octulosonate 8-phosphate. 3-Deoxy-D-manno-octulosonate 8-phosphate + Orthophosphate <=> Phosphoenolpyruvate + D-Arabinose 5-phosphate + H2O (R03254, EC 2.5.1.55). Catalysed by 2-dehydro-3-deoxyphosphooctonate aldolase (KDO 8-P synthase): X636_19515.
3. 3-Deoxy-D-manno-octulosonate 8-phosphate => 3-Deoxy-D-manno-octulosonate. 3-Deoxy-D-manno-octulosonate 8-phosphate + H2O <=> 3-Deoxy-D-manno-octulosonate + Orthophosphate (R03350, EC 3.1.3.45). Catalysed by 3-deoxy-D-manno-octulosonate 8-phosphate phosphatase (KDO 8-P phosphatase): X636_13285.
4. 3-Deoxy-D-manno-octulosonate => CMP-3-deoxy-D-manno-octulosonate. CTP + 3-Deoxy-D-manno-octulosonate <=> Diphosphate + CMP-3-deoxy-D-manno-octulosonate (R03351, EC 2.7.7.38). Catalysed by 3-deoxy-manno-octulosonate cytidylyltransferase (CMP-KDO synthetase): X636_05240.

Reaction sequence 3
1. D-Glucose 1-phosphate => dTDP-glucose. dTTP + D-Glucose 1-phosphate <=> Diphosphate + dTDP-glucose (R02328, EC 2.7.7.24). Catalysed by glucose-1-phosphate thymidylyltransferase: X636_04695.
2. dTDP-glucose => dTDP-4-oxo-6-deoxy-D-glucose. dTDP-glucose <=> dTDP-4-oxo-6-deoxy-D-glucose + H2O (R06513, EC 4.2.1.46). Catalysed by dTDP-glucose 4,6-dehydratase: X636_04700.
3. dTDP-4-oxo-6-deoxy-D-glucose <=> dTDP-4-dehydro-beta-L-rhamnose (R06514, EC 5.1.3.13). Catalysed by dTDP-4-dehydrorhamnose 3,5-epimerase: X636_04690.
4. dTDP-4-dehydro-beta-L-rhamnose => dTDP-L-rhamnose. dTDP-L-rhamnose + NADP+ <=> dTDP-4-dehydro-beta-L-rhamnose + NADPH + H+ (R02777, EC 1.1.1.133). Catalysed by dTDP-4-dehydrorhamnose reductase: X636_21125.

Reaction sequence 4
1. UDP-N-acetyl-alpha-D-glucosamine => UDP-2-acetamido-2,6-dideoxy-beta-L-arabino-hexos-4-ulose. UDP-N-acetyl-alpha-D-glucosamine <=> UDP-2-acetamido-2,6-dideoxy-beta-L-arabino-hexos-4-ulose + H2O (R09697, EC 4.2.1.115). Catalysed by UDP-N-acetylglucosamine 4,6-dehydratase: X636_09600.
2. UDP-2-acetamido-2,6-dideoxy-beta-L-arabino-hexos-4-ulose <=> UDP-2-acetamido-2,6-dideoxy-beta-L-lyxo-4-hexulose (R12553, EC 1.1.1.367). Catalysed by UDP-2-acetamido-2,6-beta-L-arabino-hexul-4-ose reductase: X636_09595.
3. UDP-2-acetamido-2,6-dideoxy-beta-L-lyxo-4-hexulose => UDP-2-acetamido-2,6-dideoxy-beta-L-talose. UDP-2-acetamido-2,6-dideoxy-beta-L-lyxo-4-hexulose + NADPH + H+ <=> UDP-2-acetamido-2,6-dideoxy-beta-L-talose + NADP+ (R12552, EC 1.1.1.367). Catalysed by UDP-2-acetamido-2,6-beta-L-arabino-hexul-4-ose reductase: X636_09595.
4. UDP-2-acetamido-2,6-dideoxy-beta-L-talose <=> UDP-N-acetyl-beta-L-fucosamine (R10676, EC 5.1.3.28). Catalysed by UDP-N-acetyl-L-fucosamine synthase: X636_09590.

Reaction sequence 5 (genes listed for only part of it)
1. UDP-glucose => UDP-glucuronate. UDP-glucose + H2O + 2 NAD+ <=> UDP-glucuronate + 2 NADH + 2 H+ (R00286, EC 1.1.1.22). Catalysed by UDPglucose 6-dehydrogenase: X636_16705.
2. UDP-glucuronate => UDP-L-Ara4O. Reaction R07658. No gene is listed for this step.
3. UDP-L-Ara4O => UDP-L-Ara4N. Reaction R07659. No gene is listed for this step.
4. UDP-L-Ara4N => UDP-L-Ara4FN. Reaction R07660. No gene is listed for this step.
5. UDP-L-Ara4FN => Undecaprenyl phosphate alpha-L-Ara4FN. UDP-L-Ara4FN + di-trans,poly-cis-Undecaprenyl phosphate <=> Undecaprenyl phosphate alpha-L-Ara4FN + UDP (R07661, EC 2.4.2.53). Catalysed by undecaprenyl-phosphate 4-deoxy-4-formamido-L-arabinose transferase: X636_21550.
6. Undecaprenyl phosphate alpha-L-Ara4FN => Undecaprenyl phosphate alpha-L-Ara4N. Undecaprenyl phosphate alpha-L-Ara4FN + H2O <=> Undecaprenyl phosphate alpha-L-Ara4N + Formate (R07662, EC 3.5.1.-). Catalysed by undecaprenyl phosphate-alpha-L-ara4FN deformylase: X636_21535.

Reaction sequence 6 (genes listed for only part of it)
1. Sedoheptulose 7-phosphate <=> D-glycero-alpha-D-manno-Heptose 7-phosphate (R09769, EC 5.3.1.28). Catalysed by D-sedoheptulose 7-phosphate isomerase: X636_09725.
2. D-glycero-alpha-D-manno-Heptose 7-phosphate => D-glycero-alpha-D-manno-Heptose 1,7-bisphosphate. Reaction R09770. No gene is listed for this step.
3. D-glycero-alpha-D-manno-Heptose 1,7-bisphosphate => D-glycero-alpha-D-manno-Heptose 1-phosphate. D-glycero-alpha-D-manno-Heptose 1,7-bisphosphate + H2O <=> D-glycero-alpha-D-manno-Heptose 1-phosphate + Orthophosphate (R09771, EC 3.1.3.83). Catalysed by D-glycero-D-manno-heptose 1,7-bisphosphate phosphatase: X636_07000.
4. D-glycero-alpha-D-manno-Heptose 1-phosphate => GDP-D-glycero-alpha-D-manno-heptose. Reaction R09772. No gene is listed for this step.

Further reactions
* CDP-4-dehydro-6-deoxy-D-glucose => CDP-4-dehydro-3,6-dideoxy-D-glucose. CDP-4-dehydro-3,6-dideoxy-D-glucose + NAD+ + H2O <=> CDP-4-dehydro-6-deoxy-D-glucose + NADH + H+ (R03391, EC 1.17.1.1). Catalysed by CDP-4-dehydro-6-deoxyglucose reductase, E3: X636_04975, X636_23240.
* CDP-4-dehydro-6-deoxy-D-glucose => CDP-4-dehydro-3,6-dideoxy-D-glucose. CDP-4-dehydro-3,6-dideoxy-D-glucose + NADP+ + H2O <=> CDP-4-dehydro-6-deoxy-D-glucose + NADPH + H+ (R03392, EC 1.17.1.1). Catalysed by CDP-4-dehydro-6-deoxyglucose reductase, E3: X636_04975, X636_23240.
* D-Glucose 1-phosphate <=> UDP-glucose. UTP + D-Glucose 1-phosphate <=> Diphosphate + UDP-glucose (R00289, EC 2.7.7.9). Catalysed by UTP--glucose-1-phosphate uridylyltransferase: X636_01705.
* N-Acetyl-alpha-D-glucosamine 1-phosphate => UDP-N-acetyl-alpha-D-glucosamine. UTP + N-Acetyl-alpha-D-glucosamine 1-phosphate <=> Diphosphate + UDP-N-acetyl-alpha-D-glucosamine (R00416, EC 2.7.7.23). Catalysed by bifunctional UDP-N-acetylglucosamine pyrophosphorylase / glucosamine-1-phosphate N-acetyltransferase: X636_12060.

The pathway described above: O-Antigen nucleotide sugar biosynthesis - Pandoraea pnomenusa
KEGG pathway prb00541
Class: Metabolism > Glycan biosynthesis and metabolism

Modules complete in this genome
* CMP-KDO biosynthesis, ribulose-5P => CMP-KDO (M00063)
* ADP-LDmanHep biosynthesis, sedoheptulose-7P => ADP-LDmanHep (M00064)
* dTDP-L-Rha biosynthesis, Glc-1P => dTDP-L-Rha (M00793)
* UDP-L-FucNAc biosynthesis, UDP-GlcNAc => UDP-L-FucNAc (M00923)
